Path2Models BMID000000142839: Carotenoid biosynthesis
Organism: Bacillus amyloliquefaciens Y2
3 reactions and 1 gene.
The model assigns no subsystems; reactions are grouped by the KEGG pathway of their KEGG reaction, so a group may be only a fragment of its pathway. Arrows are two-way because the pipeline did not curate directions.

1. Geranylgeranyl-diphosphate:geranylgeranyl-diphosphate geranylgeranyltransferase, EC 2.5.1.32, 2.5.1.99
   2 Geranylgeranyl diphosphate <-> diphosphate(3-) + (1R,2R,3R)-prephytoene diphosphate  (intracellular)
   Genes: MUS_1128
   KEGG R02065

2. prephytoene diphosphate:geranylgeranyl-diphosphate geranylgeranyltransferase, EC 2.5.1.32
   diphosphate(3-) + 15-cis-phytoene <-> (1R,2R,3R)-prephytoene diphosphate  (intracellular)
   Genes: MUS_1128
   KEGG R04218

3. prephytoene diphosphate:geranylgeranyl-diphosphate geranylgeranyltransferase, EC 2.5.1.32, 2.5.1.99
   diphosphate(3-) + all-trans-phytoene <-> (1R,2R,3R)-prephytoene diphosphate  (intracellular)
   Genes: MUS_1128
   KEGG R07270